A KEGG organism pathway
Organism: Glacieibacterium megasporae (Prokaryotes > Bacteria > Alphaproteobacteria > Glacieibacterium) (part 1 of 8)
Derived from the reference map by orthology, which does not show that the pathway is active here.

Reaction sequence 1
Step 1: Acetyl-[acyl-carrier protein] + Malonyl-[acyl-carrier protein] <=> Acetoacetyl-[acp]. Acetyl-[acyl-carrier protein] + Malonyl-[acyl-carrier protein] <=> Acetoacetyl-[acp] + CO2 + Acyl-carrier protein (R04355, EC 2.3.1.179). Catalysed by 3-oxoacyl-[acyl-carrier-protein] synthase II: fabF (KTC28_11675).
Step 2: Acetoacetyl-[acp] <=> (3R)-3-Hydroxybutanoyl-[acyl-carrier protein]. (3R)-3-Hydroxybutanoyl-[acyl-carrier protein] + NADP+ <=> Acetoacetyl-[acp] + NADPH + H+ (R04533, EC 1.1.1.100). Catalysed by 3-oxoacyl-[acyl-carrier protein] reductase: KTC28_08865, KTC28_11205, fabG (KTC28_11660), KTC28_15450.
Step 3: (3R)-3-Hydroxybutanoyl-[acyl-carrier protein] <=> But-2-enoyl-[acyl-carrier protein]. (3R)-3-Hydroxybutanoyl-[acyl-carrier protein] <=> But-2-enoyl-[acyl-carrier protein] + H2O (R04428, EC 4.2.1.59). Catalysed by 3-hydroxyacyl-[acyl-carrier-protein] dehydratase: fabZ (KTC28_13470).
Step 4: But-2-enoyl-[acyl-carrier protein] <=> Butyryl-[acp]. Butyryl-[acp] + NAD+ <=> But-2-enoyl-[acyl-carrier protein] + NADH + H+ (R04429, EC 1.3.1.9). Catalysed by enoyl-[acyl-carrier protein] reductase I: fabI (KTC28_15260); enoyl-[acyl-carrier protein] reductase II: KTC28_07555, KTC28_09230, KTC28_10015. Alternatively: Butyryl-[acp] + NADP+ <=> But-2-enoyl-[acyl-carrier protein] + NADPH + H+ (R04430, EC 1.3.1.10). Catalysed by enoyl-[acyl-carrier protein] reductase I: fabI.
Step 5: Butyryl-[acp] + Malonyl-[acyl-carrier protein] <=> 3-Oxohexanoyl-[acp]. Butyryl-[acp] + Malonyl-[acyl-carrier protein] <=> 3-Oxohexanoyl-[acp] + CO2 + Acyl-carrier protein (R04952, EC 2.3.1.179). Catalysed by 3-oxoacyl-[acyl-carrier-protein] synthase II: fabF.
Step 6: 3-Oxohexanoyl-[acp] <=> (3R)-3-Hydroxyhexanoyl-[acyl-carrier protein]. (3R)-3-Hydroxyhexanoyl-[acyl-carrier protein] + NADP+ <=> 3-Oxohexanoyl-[acp] + NADPH + H+ (R04953, EC 1.1.1.100). Catalysed by 3-oxoacyl-[acyl-carrier protein] reductase: KTC28_08865, KTC28_11205, fabG, KTC28_15450.
Step 7: (3R)-3-Hydroxyhexanoyl-[acyl-carrier protein] <=> trans-Hex-2-enoyl-[acp]. (3R)-3-Hydroxyhexanoyl-[acyl-carrier protein] <=> trans-Hex-2-enoyl-[acp] + H2O (R04954, EC 4.2.1.59). Catalysed by 3-hydroxyacyl-[acyl-carrier-protein] dehydratase: fabZ.
Step 8: trans-Hex-2-enoyl-[acp] <=> Hexanoyl-[acp]. Hexanoyl-[acp] + NAD+ <=> trans-Hex-2-enoyl-[acp] + NADH + H+ (R04955, EC 1.3.1.9). Catalysed by enoyl-[acyl-carrier protein] reductase I: fabI; enoyl-[acyl-carrier protein] reductase II: KTC28_07555, KTC28_09230, KTC28_10015. Alternatively: Hexanoyl-[acp] + NADP+ <=> trans-Hex-2-enoyl-[acp] + NADPH + H+ (R04956, EC 1.3.1.10). Catalysed by enoyl-[acyl-carrier protein] reductase I: fabI.
Step 9: Hexanoyl-[acp] + Malonyl-[acyl-carrier protein] <=> 3-Oxooctanoyl-[acp]. Hexanoyl-[acp] + Malonyl-[acyl-carrier protein] <=> 3-Oxooctanoyl-[acp] + CO2 + Acyl-carrier protein (R04957, EC 2.3.1.179). Catalysed by 3-oxoacyl-[acyl-carrier-protein] synthase II: fabF.
Step 10: 3-Oxooctanoyl-[acp] <=> (3R)-3-Hydroxyoctanoyl-[acyl-carrier protein]. (3R)-3-Hydroxyoctanoyl-[acyl-carrier protein] + NADP+ <=> 3-Oxooctanoyl-[acp] + NADPH + H+ (R04536, EC 1.1.1.100). Catalysed by 3-oxoacyl-[acyl-carrier protein] reductase: KTC28_08865, KTC28_11205, fabG, KTC28_15450.
Step 11: (3R)-3-Hydroxyoctanoyl-[acyl-carrier protein] <=> trans-Oct-2-enoyl-[acp]. (3R)-3-Hydroxyoctanoyl-[acyl-carrier protein] <=> trans-Oct-2-enoyl-[acp] + H2O (R04537, EC 4.2.1.59). Catalysed by 3-hydroxyacyl-[acyl-carrier-protein] dehydratase: fabZ.
Step 12: trans-Oct-2-enoyl-[acp] <=> Octanoyl-[acp]. Octanoyl-[acp] + NAD+ <=> trans-Oct-2-enoyl-[acp] + NADH + H+ (R04958, EC 1.3.1.9). Catalysed by enoyl-[acyl-carrier protein] reductase I: fabI; enoyl-[acyl-carrier protein] reductase II: KTC28_07555, KTC28_09230, KTC28_10015. Alternatively: Octanoyl-[acp] + NADP+ <=> trans-Oct-2-enoyl-[acp] + NADPH + H+ (R04959, EC 1.3.1.10). Catalysed by enoyl-[acyl-carrier protein] reductase I: fabI.
Step 13: Octanoyl-[acp] + Malonyl-[acyl-carrier protein] <=> 3-Oxodecanoyl-[acp]. Octanoyl-[acp] + Malonyl-[acyl-carrier protein] <=> 3-Oxodecanoyl-[acp] + CO2 + Acyl-carrier protein (R04960, EC 2.3.1.179). Catalysed by 3-oxoacyl-[acyl-carrier-protein] synthase II: fabF.
Step 14: 3-Oxodecanoyl-[acp] <=> (3R)-3-Hydroxydecanoyl-[acyl-carrier protein]. (3R)-3-Hydroxydecanoyl-[acyl-carrier protein] + NADP+ <=> 3-Oxodecanoyl-[acp] + NADPH (R04534, EC 1.1.1.100). Catalysed by 3-oxoacyl-[acyl-carrier protein] reductase: KTC28_08865, KTC28_11205, fabG, KTC28_15450.
Step 15: (3R)-3-Hydroxydecanoyl-[acyl-carrier protein] <=> trans-Dec-2-enoyl-[acp]. (3R)-3-Hydroxydecanoyl-[acyl-carrier protein] <=> trans-Dec-2-enoyl-[acp] + H2O (R04535, EC 4.2.1.59). Catalysed by 3-hydroxyacyl-[acyl-carrier-protein] dehydratase: fabZ.
Step 16: trans-Dec-2-enoyl-[acp] <=> Decanoyl-[acp]. Decanoyl-[acp] + NAD+ <=> trans-Dec-2-enoyl-[acp] + NADH + H+ (R04961, EC 1.3.1.9). Catalysed by enoyl-[acyl-carrier protein] reductase I: fabI; enoyl-[acyl-carrier protein] reductase II: KTC28_07555, KTC28_09230, KTC28_10015. Alternatively: Decanoyl-[acp] + NADP+ <=> trans-Dec-2-enoyl-[acp] + NADPH + H+ (R04962, EC 1.3.1.10). Catalysed by enoyl-[acyl-carrier protein] reductase I: fabI.
Step 17: Decanoyl-[acp] + Malonyl-[acyl-carrier protein] <=> 3-Oxododecanoyl-[acp]. Decanoyl-[acp] + Malonyl-[acyl-carrier protein] <=> 3-Oxododecanoyl-[acp] + CO2 + Acyl-carrier protein (R04963, EC 2.3.1.179). Catalysed by 3-oxoacyl-[acyl-carrier-protein] synthase II: fabF.
Step 18: 3-Oxododecanoyl-[acp] <=> (3R)-3-Hydroxydodecanoyl-[acyl-carrier protein]. (3R)-3-Hydroxydodecanoyl-[acyl-carrier protein] + NADP+ <=> 3-Oxododecanoyl-[acp] + NADPH + H+ (R04964, EC 1.1.1.100). Catalysed by 3-oxoacyl-[acyl-carrier protein] reductase: KTC28_08865, KTC28_11205, fabG, KTC28_15450.
Step 19: (3R)-3-Hydroxydodecanoyl-[acyl-carrier protein] <=> trans-Dodec-2-enoyl-[acp]. (3R)-3-Hydroxydodecanoyl-[acyl-carrier protein] <=> trans-Dodec-2-enoyl-[acp] + H2O (R04965, EC 4.2.1.59). Catalysed by 3-hydroxyacyl-[acyl-carrier-protein] dehydratase: fabZ.
Step 20: trans-Dodec-2-enoyl-[acp] <=> Dodecanoyl-[acyl-carrier protein]. Dodecanoyl-[acyl-carrier protein] + NAD+ <=> trans-Dodec-2-enoyl-[acp] + NADH + H+ (R04724, EC 1.3.1.9). Catalysed by enoyl-[acyl-carrier protein] reductase I: fabI; enoyl-[acyl-carrier protein] reductase II: KTC28_07555, KTC28_09230, KTC28_10015. Alternatively: Dodecanoyl-[acyl-carrier protein] + NADP+ <=> trans-Dodec-2-enoyl-[acp] + NADPH + H+ (R04725, EC 1.3.1.10). Catalysed by enoyl-[acyl-carrier protein] reductase I: fabI.
Step 21: Dodecanoyl-[acyl-carrier protein] + Malonyl-[acyl-carrier protein] <=> 3-Oxotetradecanoyl-[acp]. Dodecanoyl-[acyl-carrier protein] + Malonyl-[acyl-carrier protein] <=> 3-Oxotetradecanoyl-[acp] + CO2 + Acyl-carrier protein (R04726, EC 2.3.1.179). Catalysed by 3-oxoacyl-[acyl-carrier-protein] synthase II: fabF.
Step 22: 3-Oxotetradecanoyl-[acp] <=> (3R)-3-Hydroxytetradecanoyl-[acyl-carrier protein]. (3R)-3-Hydroxytetradecanoyl-[acyl-carrier protein] + NADP+ <=> 3-Oxotetradecanoyl-[acp] + NADPH + H+ (R04566, EC 1.1.1.100). Catalysed by 3-oxoacyl-[acyl-carrier protein] reductase: KTC28_08865, KTC28_11205, fabG, KTC28_15450.
Step 23: (3R)-3-Hydroxytetradecanoyl-[acyl-carrier protein] <=> trans-Tetradec-2-enoyl-[acp]. (3R)-3-Hydroxytetradecanoyl-[acyl-carrier protein] <=> trans-Tetradec-2-enoyl-[acp] + H2O (R04568, EC 4.2.1.59). Catalysed by 3-hydroxyacyl-[acyl-carrier-protein] dehydratase: fabZ.
Step 24: trans-Tetradec-2-enoyl-[acp] <=> Tetradecanoyl-[acp]. Tetradecanoyl-[acp] + NAD+ <=> trans-Tetradec-2-enoyl-[acp] + NADH + H+ (R04966, EC 1.3.1.9). Catalysed by enoyl-[acyl-carrier protein] reductase I: fabI; enoyl-[acyl-carrier protein] reductase II: KTC28_07555, KTC28_09230, KTC28_10015. Alternatively: Tetradecanoyl-[acp] + NADP+ <=> trans-Tetradec-2-enoyl-[acp] + NADPH + H+ (R04967, EC 1.3.1.10). Catalysed by enoyl-[acyl-carrier protein] reductase I: fabI.
Step 25: Tetradecanoyl-[acp] + Malonyl-[acyl-carrier protein] <=> 3-Oxohexadecanoyl-[acp]. Tetradecanoyl-[acp] + Malonyl-[acyl-carrier protein] <=> 3-Oxohexadecanoyl-[acp] + CO2 + Acyl-carrier protein (R04968, EC 2.3.1.179). Catalysed by 3-oxoacyl-[acyl-carrier-protein] synthase II: fabF.
Step 26: 3-Oxohexadecanoyl-[acp] <=> (3R)-3-Hydroxypalmitoyl-[acyl-carrier protein]. (3R)-3-Hydroxypalmitoyl-[acyl-carrier protein] + NADP+ <=> 3-Oxohexadecanoyl-[acp] + NADPH + H+ (R04543, EC 1.1.1.100). Catalysed by 3-oxoacyl-[acyl-carrier protein] reductase: KTC28_08865, KTC28_11205, fabG, KTC28_15450.
Step 27: (3R)-3-Hydroxypalmitoyl-[acyl-carrier protein] <=> trans-Hexadec-2-enoyl-[acp]. (3R)-3-Hydroxypalmitoyl-[acyl-carrier protein] <=> trans-Hexadec-2-enoyl-[acp] + H2O (R04544, EC 4.2.1.59). Catalysed by 3-hydroxyacyl-[acyl-carrier-protein] dehydratase: fabZ.
Step 28: trans-Hexadec-2-enoyl-[acp] <=> Hexadecanoyl-[acp]. Hexadecanoyl-[acp] + NAD+ <=> trans-Hexadec-2-enoyl-[acp] + NADH + H+ (R04969, EC 1.3.1.9). Catalysed by enoyl-[acyl-carrier protein] reductase I: fabI; enoyl-[acyl-carrier protein] reductase II: KTC28_07555, KTC28_09230, KTC28_10015. Alternatively: Hexadecanoyl-[acp] + NADP+ <=> trans-Hexadec-2-enoyl-[acp] + NADPH + H+ (R04970, EC 1.3.1.10). Catalysed by enoyl-[acyl-carrier protein] reductase I: fabI.

Reaction sequence 2 (genes listed for only part of it)
Step 1: Palmitoyl-CoA <=> trans-Hexadec-2-enoyl-CoA. Palmitoyl-CoA + FAD <=> trans-Hexadec-2-enoyl-CoA + FADH2 (R01279, EC 1.3.8.7). Catalysed by acyl-CoA dehydrogenase: KTC28_00170, KTC28_09420, KTC28_15440.
Step 2: trans-Hexadec-2-enoyl-CoA <=> (S)-3-Hydroxyhexadecanoyl-CoA. (S)-3-Hydroxyhexadecanoyl-CoA <=> trans-Hexadec-2-enoyl-CoA + H2O (R04738, EC 4.2.1.17). Catalysed by enoyl-CoA hydratase: KTC28_00490, KTC28_01730; 3-hydroxyacyl-CoA dehydrogenase / enoyl-CoA hydratase / 3-hydroxybutyryl-CoA epimerase: KTC28_17595.
Step 3: (S)-3-Hydroxyhexadecanoyl-CoA <=> 3-Oxopalmitoyl-CoA. (S)-3-Hydroxyhexadecanoyl-CoA + NAD+ <=> 3-Oxopalmitoyl-CoA + NADH + H+ (R04737, EC 1.1.1.35). Catalysed by 3-hydroxyacyl-CoA dehydrogenase / enoyl-CoA hydratase / 3-hydroxybutyryl-CoA epimerase: KTC28_17595; 3-hydroxyacyl-CoA dehydrogenase: KTC28_13240.
Step 4: 3-Oxopalmitoyl-CoA <=> Tetradecanoyl-CoA + Acetyl-CoA. Reaction R03991. No gene is listed for this step.
Step 5: Tetradecanoyl-CoA <=> trans-Tetradec-2-enoyl-CoA. Tetradecanoyl-CoA + FAD <=> trans-Tetradec-2-enoyl-CoA + FADH2 (R03990, EC 1.3.8.7). Catalysed by acyl-CoA dehydrogenase: KTC28_00170, KTC28_09420, KTC28_15440.
Step 6: trans-Tetradec-2-enoyl-CoA <=> (S)-3-Hydroxytetradecanoyl-CoA. (S)-3-Hydroxytetradecanoyl-CoA <=> trans-Tetradec-2-enoyl-CoA + H2O (R04740, EC 4.2.1.17). Catalysed by enoyl-CoA hydratase: KTC28_00490, KTC28_01730; 3-hydroxyacyl-CoA dehydrogenase / enoyl-CoA hydratase / 3-hydroxybutyryl-CoA epimerase: KTC28_17595.
Step 7: (S)-3-Hydroxytetradecanoyl-CoA <=> 3-Oxotetradecanoyl-CoA. (S)-3-Hydroxytetradecanoyl-CoA + NAD+ <=> 3-Oxotetradecanoyl-CoA + NADH (R04739, EC 1.1.1.35). Catalysed by 3-hydroxyacyl-CoA dehydrogenase / enoyl-CoA hydratase / 3-hydroxybutyryl-CoA epimerase: KTC28_17595; 3-hydroxyacyl-CoA dehydrogenase: KTC28_13240.
Step 8: 3-Oxotetradecanoyl-CoA <=> Lauroyl-CoA + Acetyl-CoA. Reaction R03858. No gene is listed for this step.
Step 9: Lauroyl-CoA <=> 2-trans-Dodecenoyl-CoA. Lauroyl-CoA + FAD <=> 2-trans-Dodecenoyl-CoA + FADH2 (R03857, EC 1.3.8.7). Catalysed by acyl-CoA dehydrogenase: KTC28_00170, KTC28_09420, KTC28_15440.
Step 10: 2-trans-Dodecenoyl-CoA <=> (S)-3-Hydroxydodecanoyl-CoA. (S)-3-Hydroxydodecanoyl-CoA <=> 2-trans-Dodecenoyl-CoA + H2O (R04170, EC 4.2.1.17). Catalysed by enoyl-CoA hydratase: KTC28_00490, KTC28_01730; 3-hydroxyacyl-CoA dehydrogenase / enoyl-CoA hydratase / 3-hydroxybutyryl-CoA epimerase: KTC28_17595.
Step 11: (S)-3-Hydroxydodecanoyl-CoA <=> 3-Oxododecanoyl-CoA. (S)-3-Hydroxydodecanoyl-CoA + NAD+ <=> 3-Oxododecanoyl-CoA + NADH + H+ (R04741, EC 1.1.1.35). Catalysed by 3-hydroxyacyl-CoA dehydrogenase / enoyl-CoA hydratase / 3-hydroxybutyryl-CoA epimerase: KTC28_17595; 3-hydroxyacyl-CoA dehydrogenase: KTC28_13240.
Step 12: 3-Oxododecanoyl-CoA <=> Decanoyl-CoA + Acetyl-CoA. Reaction R04742. No gene is listed for this step.
Step 13: Decanoyl-CoA <=> trans-Dec-2-enoyl-CoA. Decanoyl-CoA + FAD <=> trans-Dec-2-enoyl-CoA + FADH2 (R04754, EC 1.3.8.7). Catalysed by acyl-CoA dehydrogenase: KTC28_00170, KTC28_09420, KTC28_15440.
Step 14: trans-Dec-2-enoyl-CoA <=> (S)-Hydroxydecanoyl-CoA. (S)-Hydroxydecanoyl-CoA <=> trans-Dec-2-enoyl-CoA + H2O (R04744, EC 4.2.1.17). Catalysed by enoyl-CoA hydratase: KTC28_00490, KTC28_01730; 3-hydroxyacyl-CoA dehydrogenase / enoyl-CoA hydratase / 3-hydroxybutyryl-CoA epimerase: KTC28_17595.
Step 15: (S)-Hydroxydecanoyl-CoA <=> 3-Oxodecanoyl-CoA. (S)-Hydroxydecanoyl-CoA + NAD+ <=> 3-Oxodecanoyl-CoA + NADH + H+ (R04743, EC 1.1.1.35). Catalysed by 3-hydroxyacyl-CoA dehydrogenase: KTC28_13240.
Step 16: 3-Oxodecanoyl-CoA <=> Octanoyl-CoA + Acetyl-CoA. Reaction R03778. No gene is listed for this step.
Step 17: Octanoyl-CoA <=> trans-Oct-2-enoyl-CoA. Octanoyl-CoA + FAD <=> trans-Oct-2-enoyl-CoA + FADH2 (R03777, EC 1.3.8.7). Catalysed by acyl-CoA dehydrogenase: KTC28_00170, KTC28_09420, KTC28_15440.
Step 18: trans-Oct-2-enoyl-CoA <=> (S)-3-Hydroxyoctanoyl-CoA. (S)-3-Hydroxyoctanoyl-CoA <=> trans-Oct-2-enoyl-CoA + H2O (R04746, EC 4.2.1.17). Catalysed by enoyl-CoA hydratase: KTC28_00490, KTC28_01730; 3-hydroxyacyl-CoA dehydrogenase / enoyl-CoA hydratase / 3-hydroxybutyryl-CoA epimerase: KTC28_17595.
Step 19: (S)-3-Hydroxyoctanoyl-CoA <=> 3-Oxooctanoyl-CoA. (S)-3-Hydroxyoctanoyl-CoA + NAD+ <=> 3-Oxooctanoyl-CoA + NADH + H+ (R04745, EC 1.1.1.35). Catalysed by 3-hydroxyacyl-CoA dehydrogenase / enoyl-CoA hydratase / 3-hydroxybutyryl-CoA epimerase: KTC28_17595; 3-hydroxyacyl-CoA dehydrogenase: KTC28_13240.
Step 20: 3-Oxooctanoyl-CoA <=> Hexanoyl-CoA + Acetyl-CoA. Reaction R04747. No gene is listed for this step.
Step 21: Hexanoyl-CoA <=> trans-Hex-2-enoyl-CoA. Hexanoyl-CoA + FAD <=> trans-Hex-2-enoyl-CoA + FADH2 (R04751, EC 1.3.8.7). Catalysed by acyl-CoA dehydrogenase: KTC28_00170, KTC28_09420, KTC28_15440.
Step 22: trans-Hex-2-enoyl-CoA <=> (S)-Hydroxyhexanoyl-CoA. (S)-Hydroxyhexanoyl-CoA <=> trans-Hex-2-enoyl-CoA + H2O (R04749, EC 4.2.1.17). Catalysed by enoyl-CoA hydratase: KTC28_00490, KTC28_01730; 3-hydroxyacyl-CoA dehydrogenase / enoyl-CoA hydratase / 3-hydroxybutyryl-CoA epimerase: KTC28_17595.
Step 23: (S)-Hydroxyhexanoyl-CoA <=> 3-Oxohexanoyl-CoA. (S)-Hydroxyhexanoyl-CoA + NAD+ <=> 3-Oxohexanoyl-CoA + NADH + H+ (R04748, EC 1.1.1.35). Catalysed by 3-hydroxyacyl-CoA dehydrogenase / enoyl-CoA hydratase / 3-hydroxybutyryl-CoA epimerase: KTC28_17595; 3-hydroxyacyl-CoA dehydrogenase: KTC28_13240.
Step 24: 3-Oxohexanoyl-CoA <=> Butanoyl-CoA + Acetyl-CoA. Acetyl-CoA + Butanoyl-CoA <=> CoA + 3-Oxohexanoyl-CoA (R01177, EC 2.3.1.9). Catalysed by acetyl-CoA C-acetyltransferase: KTC28_00645, KTC28_01745, KTC28_03125, KTC28_03155, KTC28_07185, KTC28_07365, KTC28_09405, KTC28_13215, KTC28_17600.
Step 25: Butanoyl-CoA <=> Crotonoyl-CoA. Butanoyl-CoA + FAD <=> FADH2 + Crotonoyl-CoA (R01175, EC 1.3.8.7). Catalysed by acyl-CoA dehydrogenase: KTC28_00170, KTC28_09420, KTC28_15440.
Step 26: Crotonoyl-CoA <=> (S)-3-Hydroxybutanoyl-CoA. (S)-3-Hydroxybutanoyl-CoA <=> Crotonoyl-CoA + H2O (R03026, EC 4.2.1.17). Catalysed by enoyl-CoA hydratase: KTC28_00490, KTC28_01730; 3-hydroxyacyl-CoA dehydrogenase / enoyl-CoA hydratase / 3-hydroxybutyryl-CoA epimerase: KTC28_17595.
Step 27: (S)-3-Hydroxybutanoyl-CoA <=> Acetoacetyl-CoA. (S)-3-Hydroxybutanoyl-CoA + NAD+ <=> Acetoacetyl-CoA + NADH + H+ (R01975, EC 1.1.1.35). Catalysed by 3-hydroxyacyl-CoA dehydrogenase / enoyl-CoA hydratase / 3-hydroxybutyryl-CoA epimerase: KTC28_17595; 3-hydroxyacyl-CoA dehydrogenase: KTC28_13240.
Step 28: Acetoacetyl-CoA <=> Acetyl-CoA. 2 Acetyl-CoA <=> CoA + Acetoacetyl-CoA (R00238, EC 2.3.1.9). Catalysed by acetyl-CoA C-acetyltransferase: KTC28_00645, KTC28_01745, KTC28_03125, KTC28_03155, KTC28_07185, KTC28_07365, KTC28_09405, KTC28_13215, KTC28_17600.

Reaction sequence 3
Step 1: Acetyl-CoA + Oxaloacetate <=> Citrate. Citrate + CoA <=> Acetyl-CoA + H2O + Oxaloacetate (R00351, EC 2.3.3.1). Catalysed by citrate synthase: KTC28_12735.
Step 2: Citrate <=> Isocitrate. Citrate <=> cis-Aconitate + H2O (R01325, EC 4.2.1.3). Catalysed by aconitate hydratase: acnA (KTC28_09025). Then: Isocitrate <=> cis-Aconitate + H2O (R01900, EC 4.2.1.3). Catalysed by aconitate hydratase: acnA. Alternatively: Citrate <=> Isocitrate (R01324, EC 4.2.1.3). Catalysed by aconitate hydratase: acnA.
Step 3: Isocitrate <=> 2-Oxoglutarate. Isocitrate + NADP+ <=> Oxalosuccinate + NADPH + H+ (R01899, EC 1.1.1.42). Catalysed by isocitrate dehydrogenase: KTC28_14255. Then: Oxalosuccinate <=> 2-Oxoglutarate + CO2 (R00268, EC 1.1.1.42). Catalysed by isocitrate dehydrogenase: KTC28_14255. Alternatively: Isocitrate + NADP+ <=> 2-Oxoglutarate + CO2 + NADPH + H+ (R00267, EC 1.1.1.42). Catalysed by isocitrate dehydrogenase: KTC28_14255.
Step 4: 2-Oxoglutarate + Enzyme N6-(lipoyl)lysine => [Dihydrolipoyllysine-residue succinyltransferase] S-succinyldihydrolipoyllysine. 2-Oxoglutarate + Thiamin diphosphate <=> 3-Carboxy-1-hydroxypropyl-ThPP + CO2 (R00621, EC 1.2.4.2). Catalysed by 2-oxoglutarate dehydrogenase E1 component: KTC28_15360. Then: 3-Carboxy-1-hydroxypropyl-ThPP + Enzyme N6-(lipoyl)lysine <=> [Dihydrolipoyllysine-residue succinyltransferase] S-succinyldihydrolipoyllysine + Thiamin diphosphate (R03316, EC 1.2.4.2). Catalysed by 2-oxoglutarate dehydrogenase E1 component: KTC28_15360. Alternatively: 2-Oxoglutarate + Enzyme N6-(lipoyl)lysine <=> [Dihydrolipoyllysine-residue succinyltransferase] S-succinyldihydrolipoyllysine + CO2 (R01700, EC 1.2.4.2). Catalysed by 2-oxoglutarate dehydrogenase E1 component: KTC28_15360.
Step 5: [Dihydrolipoyllysine-residue succinyltransferase] S-succinyldihydrolipoyllysine => Succinyl-CoA + Enzyme N6-(dihydrolipoyl)lysine. Succinyl-CoA + Enzyme N6-(dihydrolipoyl)lysine <=> CoA + [Dihydrolipoyllysine-residue succinyltransferase] S-succinyldihydrolipoyllysine (R02570, EC 2.3.1.61). Catalysed by 2-oxoglutarate dehydrogenase E2 component (dihydrolipoamide succinyltransferase): odhB (KTC28_15355).
Step 6: Enzyme N6-(dihydrolipoyl)lysine <=> Enzyme N6-(lipoyl)lysine. Enzyme N6-(dihydrolipoyl)lysine + NAD+ <=> Enzyme N6-(lipoyl)lysine + NADH + H+ (R07618, EC 1.8.1.4). Catalysed by dihydrolipoyl dehydrogenase: lpdA (KTC28_13980), lpdA (KTC28_15345).
* Alternative to steps 4-5: 2-Oxoglutarate <=> Succinyl-CoA. 2 Reduced ferredoxin + Succinyl-CoA + CO2 + 2 H+ <=> 2 Oxidized ferredoxin + 2-Oxoglutarate + CoA (R01197, EC 1.2.7.11, 1.2.7.3). Catalysed by 2-oxoglutarate/2-oxoacid ferredoxin oxidoreductase subunit alpha: KTC28_16620; 2-oxoglutarate/2-oxoacid ferredoxin oxidoreductase subunit beta: KTC28_16615.
Step 7: Succinyl-CoA <=> Succinate. ATP + Succinate + CoA <=> ADP + Orthophosphate + Succinyl-CoA (R00405, EC 6.2.1.5). Catalysed by succinyl-CoA synthetase alpha subunit: sucD (KTC28_15365); succinyl-CoA synthetase beta subunit: sucC (KTC28_15370).
Step 8: Succinate <=> Fumarate. Quinone + Succinate <=> Hydroquinone + Fumarate (R02164, EC 1.3.5.1). Catalysed by succinate dehydrogenase flavoprotein subunit: sdhA (KTC28_04635), sdhA (KTC28_15415); succinate dehydrogenase iron-sulfur subunit: KTC28_04630, KTC28_15400; succinate dehydrogenase cytochrome b subunit: sdhC (KTC28_04645), sdhC (KTC28_15425); succinate dehydrogenase membrane anchor subunit: sdhD (KTC28_04640), sdhD (KTC28_15420).
Step 9: Fumarate <=> (S)-Malate. (S)-Malate <=> Fumarate + H2O (R01082, EC 4.2.1.2). Catalysed by fumarate hydratase, class II: fumC (KTC28_09205).
Step 10: (S)-Malate <=> Oxaloacetate. (S)-Malate + NAD+ <=> Oxaloacetate + NADH + H+ (R00342, EC 1.1.1.37). Catalysed by malate dehydrogenase: mdh (KTC28_15380).

Reaction sequence 4
Step 1: beta-D-Glucose 6-phosphate <=> D-Glucono-1,5-lactone 6-phosphate. beta-D-Glucose 6-phosphate + NADP+ <=> D-Glucono-1,5-lactone 6-phosphate + NADPH + H+ (R02736, EC 1.1.1.363, 1.1.1.49). Catalysed by glucose-6-phosphate 1-dehydrogenase: zwf (KTC28_01895), zwf (KTC28_06060), zwf (KTC28_19810), zwf (KTC28_20345). Alternatively: beta-D-Glucose 6-phosphate + NAD+ <=> D-Glucono-1,5-lactone 6-phosphate + NADH + H+ (R10907, EC 1.1.1.363). Catalysed by glucose-6-phosphate 1-dehydrogenase: zwf.
Step 2: D-Glucono-1,5-lactone 6-phosphate <=> 6-Phospho-D-gluconate. D-Glucono-1,5-lactone 6-phosphate + H2O <=> 6-Phospho-D-gluconate (R02035, EC 3.1.1.31). Catalysed by 6-phosphogluconolactonase: KTC28_06065, KTC28_06445.
Step 3: 6-Phospho-D-gluconate <=> D-Ribulose 5-phosphate. 6-Phospho-D-gluconate + NADP+ <=> D-Ribulose 5-phosphate + CO2 + NADPH + H+ (R01528, EC 1.1.1.44). Catalysed by 6-phosphogluconate dehydrogenase: gnd (KTC28_01940), KTC28_04450, gnd (KTC28_19825), gnd (KTC28_20360). Alternatively: 6-Phospho-D-gluconate + NAD+ <=> D-Ribulose 5-phosphate + CO2 + NADH + H+ (R10221, EC 1.1.1.343). Catalysed by 6-phosphogluconate dehydrogenase: gnd, KTC28_04450.
Step 4: D-Ribulose 5-phosphate <=> D-Xylulose 5-phosphate (R01529, EC 5.1.3.1). Catalysed by ribulose-phosphate 3-epimerase: rpe (KTC28_01885), rpe (KTC28_05175), rpe (KTC28_19815), rpe (KTC28_20350).
Step 5: From the product of step 3: D-Ribulose 5-phosphate <=> D-Ribose 5-phosphate. D-Ribose 5-phosphate <=> D-Ribulose 5-phosphate (R01056, EC 5.3.1.6). Catalysed by ribose 5-phosphate isomerase A: rpiA (KTC28_01860), rpiA (KTC28_19840), rpiA (KTC28_20375); ribose 5-phosphate isomerase B: rpiB (KTC28_15115).
Step 6: D-Ribose 5-phosphate + D-Xylulose 5-phosphate <=> Sedoheptulose 7-phosphate + D-Glyceraldehyde 3-phosphate. Sedoheptulose 7-phosphate + D-Glyceraldehyde 3-phosphate <=> D-Ribose 5-phosphate + D-Xylulose 5-phosphate (R01641, EC 2.2.1.1). Catalysed by transketolase: tkt (KTC28_01905), tkt (KTC28_12570), tkt (KTC28_19805), tkt (KTC28_20340).
Step 7: Sedoheptulose 7-phosphate + D-Glyceraldehyde 3-phosphate <=> D-Erythrose 4-phosphate + D-Fructose 6-phosphate (R08575, EC 2.2.1.2). Catalysed by transaldolase: fsa (KTC28_04245), tal (KTC28_19830), tal (KTC28_20365); transaldolase / glucose-6-phosphate isomerase: KTC28_01900.
Step 8: D-Erythrose 4-phosphate + D-Xylulose 5-phosphate <=> D-Fructose 6-phosphate + D-Glyceraldehyde 3-phosphate. D-Fructose 6-phosphate + D-Glyceraldehyde 3-phosphate <=> D-Erythrose 4-phosphate + D-Xylulose 5-phosphate (R01067, EC 2.2.1.1). Catalysed by transketolase: tkt.
Step 9: D-Fructose 6-phosphate <=> alpha-D-Glucose 6-phosphate. alpha-D-Glucose 6-phosphate <=> D-Fructose 6-phosphate (R13199, EC 5.3.1.9). Catalysed by glucose-6-phosphate isomerase: pgi (KTC28_12890), pgi (KTC28_19835), pgi (KTC28_20370); transaldolase / glucose-6-phosphate isomerase: KTC28_01900.
Step 10: alpha-D-Glucose 6-phosphate <=> beta-D-Glucose 6-phosphate (R02739, EC 5.3.1.9). Catalysed by glucose-6-phosphate isomerase: pgi; transaldolase / glucose-6-phosphate isomerase: KTC28_01900.

Reaction sequence 5
Step 1: Pyruvate <=> (S)-2-Acetolactate. (S)-2-Acetolactate + CO2 <=> 2 Pyruvate (R00226, EC 2.2.1.6). Catalysed by acetolactate synthase I/II/III large subunit: KTC28_12365; acetolactate synthase I/III small subunit: ilvN (KTC28_12355).
Step 2: (S)-2-Acetolactate <=> 3-Hydroxy-3-methyl-2-oxobutanoic acid (R05071, EC 1.1.1.86). Catalysed by ketol-acid reductoisomerase: ilvC (KTC28_12345).
Step 3: 3-Hydroxy-3-methyl-2-oxobutanoic acid => (R)-2,3-Dihydroxy-3-methylbutanoate. (R)-2,3-Dihydroxy-3-methylbutanoate + NADP+ <=> 3-Hydroxy-3-methyl-2-oxobutanoic acid + NADPH + H+ (R04440, EC 1.1.1.86). Catalysed by ketol-acid reductoisomerase: ilvC.
* Alternative to steps 2-3: (S)-2-Acetolactate => (R)-2,3-Dihydroxy-3-methylbutanoate. (R)-2,3-Dihydroxy-3-methylbutanoate + NADP+ <=> (S)-2-Acetolactate + NADPH + H+ (R04439, EC 1.1.1.86). Catalysed by ketol-acid reductoisomerase: ilvC.
Step 4: (R)-2,3-Dihydroxy-3-methylbutanoate <=> 3-Methyl-2-oxobutanoic acid. (R)-2,3-Dihydroxy-3-methylbutanoate <=> 3-Methyl-2-oxobutanoic acid + H2O (R04441, EC 4.2.1.9). Catalysed by dihydroxy-acid dehydratase: ilvD (KTC28_14170).
Step 5: 3-Methyl-2-oxobutanoic acid <=> L-Valine. L-Valine + 2-Oxoglutarate <=> 3-Methyl-2-oxobutanoic acid + L-Glutamate (R01214, EC 2.6.1.42). Catalysed by branched-chain amino acid aminotransferase: KTC28_13725, KTC28_17355.
Step 6: New starting compound: 2-Oxobutanoate <=> (S)-2-Aceto-2-hydroxybutanoate. Pyruvate + 2-Oxobutanoate <=> (S)-2-Aceto-2-hydroxybutanoate + CO2 (R08648, EC 2.2.1.6). Catalysed by acetolactate synthase I/II/III large subunit: KTC28_12365; acetolactate synthase I/III small subunit: ilvN.
Step 7: (S)-2-Aceto-2-hydroxybutanoate <=> (R)-3-Hydroxy-3-methyl-2-oxopentanoate (R05069, EC 1.1.1.86). Catalysed by ketol-acid reductoisomerase: ilvC.
Step 8: (R)-3-Hydroxy-3-methyl-2-oxopentanoate => (R)-2,3-Dihydroxy-3-methylpentanoate. (R)-2,3-Dihydroxy-3-methylpentanoate + NADP+ <=> (R)-3-Hydroxy-3-methyl-2-oxopentanoate + NADPH + H+ (R05068, EC 1.1.1.86). Catalysed by ketol-acid reductoisomerase: ilvC.
Step 9: (R)-2,3-Dihydroxy-3-methylpentanoate <=> (S)-3-Methyl-2-oxopentanoic acid. (R)-2,3-Dihydroxy-3-methylpentanoate <=> (S)-3-Methyl-2-oxopentanoic acid + H2O (R05070, EC 4.2.1.9). Catalysed by dihydroxy-acid dehydratase: ilvD.
Step 10: (S)-3-Methyl-2-oxopentanoic acid <=> L-Isoleucine. L-Isoleucine + 2-Oxoglutarate <=> (S)-3-Methyl-2-oxopentanoic acid + L-Glutamate (R02199, EC 2.6.1.42). Catalysed by branched-chain amino acid aminotransferase: KTC28_13725, KTC28_17355.

Reaction sequence 6
Step 1: 5-Phospho-alpha-D-ribose 1-diphosphate + L-Glutamine <=> 5-Phosphoribosylamine. 5-Phosphoribosylamine + Diphosphate + L-Glutamate <=> L-Glutamine + 5-Phospho-alpha-D-ribose 1-diphosphate + H2O (R01072, EC 2.4.2.14). Catalysed by amidophosphoribosyltransferase: purF (KTC28_17625).
Step 2: 5-Phosphoribosylamine <=> 5'-Phosphoribosylglycinamide. ATP + 5-Phosphoribosylamine + Glycine <=> ADP + Orthophosphate + 5'-Phosphoribosylglycinamide (R04144, EC 6.3.4.13). Catalysed by phosphoribosylamine---glycine ligase: purD (KTC28_00865).
Step 3: 5'-Phosphoribosylglycinamide <=> 5'-Phosphoribosyl-N-formylglycinamide. 10-Formyltetrahydrofolate + 5'-Phosphoribosylglycinamide <=> Tetrahydrofolate + 5'-Phosphoribosyl-N-formylglycinamide (R04325, EC 2.1.2.2). Catalysed by phosphoribosylglycinamide formyltransferase 1: purN (KTC28_14365).
Step 4: 5'-Phosphoribosyl-N-formylglycinamide <=> 2-(Formamido)-N1-(5'-phosphoribosyl)acetamidine. ATP + 5'-Phosphoribosyl-N-formylglycinamide + L-Glutamine + H2O <=> ADP + Orthophosphate + 2-(Formamido)-N1-(5'-phosphoribosyl)acetamidine + L-Glutamate (R04463, EC 6.3.5.3). Catalysed by phosphoribosylformylglycinamidine synthase subunit PurS: purS (KTC28_08330); phosphoribosylformylglycinamidine synthase subunit PurQ / glutaminase: purQ (KTC28_08335); phosphoribosylformylglycinamidine synthase subunit PurL: purL (KTC28_08455).
Step 5: 2-(Formamido)-N1-(5'-phosphoribosyl)acetamidine <=> Aminoimidazole ribotide. ATP + 2-(Formamido)-N1-(5'-phosphoribosyl)acetamidine <=> ADP + Orthophosphate + Aminoimidazole ribotide (R04208, EC 6.3.3.1). Catalysed by phosphoribosylformylglycinamidine cyclo-ligase: purM (KTC28_14360).
Step 6: Aminoimidazole ribotide <=> 5-Carboxyamino-1-(5-phospho-D-ribosyl)imidazole. ATP + Aminoimidazole ribotide + HCO3- <=> ADP + Orthophosphate + 5-Carboxyamino-1-(5-phospho-D-ribosyl)imidazole (R07404, EC 6.3.4.18). Catalysed by 5-(carboxyamino)imidazole ribonucleotide synthase: KTC28_00095.
Step 7: 5-Carboxyamino-1-(5-phospho-D-ribosyl)imidazole <=> 1-(5-Phospho-D-ribosyl)-5-amino-4-imidazolecarboxylate (R07405, EC 5.4.99.18). Catalysed by 5-(carboxyamino)imidazole ribonucleotide mutase: purE (KTC28_00090).
Step 8: 1-(5-Phospho-D-ribosyl)-5-amino-4-imidazolecarboxylate <=> 1-(5'-Phosphoribosyl)-5-amino-4-(N-succinocarboxamide)-imidazole. ATP + 1-(5-Phospho-D-ribosyl)-5-amino-4-imidazolecarboxylate + L-Aspartate <=> ADP + Orthophosphate + 1-(5'-Phosphoribosyl)-5-amino-4-(N-succinocarboxamide)-imidazole (R04591, EC 6.3.2.6). Catalysed by phosphoribosylaminoimidazole-succinocarboxamide synthase: KTC28_08320.
Step 9: 1-(5'-Phosphoribosyl)-5-amino-4-(N-succinocarboxamide)-imidazole <=> 1-(5'-Phosphoribosyl)-5-amino-4-imidazolecarboxamide. 1-(5'-Phosphoribosyl)-5-amino-4-(N-succinocarboxamide)-imidazole <=> Fumarate + 1-(5'-Phosphoribosyl)-5-amino-4-imidazolecarboxamide (R04559, EC 4.3.2.2). Catalysed by adenylosuccinate lyase: purB (KTC28_02910).
Step 10: 1-(5'-Phosphoribosyl)-5-amino-4-imidazolecarboxamide <=> 1-(5'-Phosphoribosyl)-5-formamido-4-imidazolecarboxamide. 10-Formyltetrahydrofolate + 1-(5'-Phosphoribosyl)-5-amino-4-imidazolecarboxamide <=> Tetrahydrofolate + 1-(5'-Phosphoribosyl)-5-formamido-4-imidazolecarboxamide (R04560, EC 2.1.2.3). Catalysed by phosphoribosylaminoimidazolecarboxamide formyltransferase / IMP cyclohydrolase: purH (KTC28_05165).
Step 11: 1-(5'-Phosphoribosyl)-5-formamido-4-imidazolecarboxamide <=> IMP. IMP + H2O <=> 1-(5'-Phosphoribosyl)-5-formamido-4-imidazolecarboxamide (R01127, EC 3.5.4.10). Catalysed by phosphoribosylaminoimidazolecarboxamide formyltransferase / IMP cyclohydrolase: purH.

The pathway described above: Metabolic pathways - Glacieibacterium megasporae
KEGG pathway pmea01100
Class: Pathway map
